KBase model GCF_000091785.1: Glycolysis / Gluconeogenesis
Organism: Legionella longbeachae NSW150
18 reactions and 21 genes.
The model file names no subsystems; reactions are grouped by the subsystem or pathway that their identifiers have in BiGG, VMH, KEGG or MetaCyc, so a group may be only a fragment of its pathway.

1. D-Glyceraldehyde-3-phosphate:NAD+ oxidoreductase(phosphorylating) (rxn00781_c0), EC 1.2.1.12, 1.2.1.59
   NAD + Phosphate + Glyceraldehyde3-phosphate <=> NADH + H+ + 1,3-Bisphospho-D-glycerate  (cytosol)
   Genes: gap
   KEGG R01061

2. ATP:3-phospho-D-glycerate 1-phosphotransferase (rxn01100_c0), EC 2.7.2.3
   ATP + 3-Phosphoglycerate <=> ADP + 1,3-Bisphospho-D-glycerate  (cytosol)
   Genes: LLO_RS16475
   KEGG R01512

3. 3-Phospho-D-glyceroyl phosphate phosphohydrolase (rxn01103_c0), EC 3.6.1.7
   H2O + 1,3-Bisphospho-D-glycerate => Phosphate + H+ + 3-Phosphoglycerate  (cytosol)
   Genes: LLO_RS05280
   KEGG R01515

4. 2-Phospho-D-glycerate 2,3-phosphomutase (rxn01106_c0), EC 5.4.2.1, 5.4.2.11, 5.4.2.12
   2-Phospho-D-glycerate <=> 3-Phosphoglycerate  (cytosol)
   Genes: LLO_RS16700 or gpmI
   KEGG R01518

5. (S)-Lactate:NAD+ oxidoreductase (rxn00499_c0), EC 1.1.1.27
   NAD + L-Lactate <=> NADH + Pyruvate + H+  (cytosol)
   Genes: LLO_RS14315
   KEGG R00703

6. ATP:pyruvate 2-O-phosphotransferase (rxn00148_c0), EC 2.7.1.40
   ATP + Pyruvate <=> ADP + Phosphoenolpyruvate + H+  (cytosol)
   Genes: pyk
   KEGG R00200

7. 2-phospho-D-glycerate hydro-lyase (phosphoenolpyruvate-forming) (rxn00459_c0), EC 4.2.1.11
   2-Phospho-D-glycerate <=> H2O + Phosphoenolpyruvate  (cytosol)
   Genes: eno
   KEGG R00658

8. pyruvate:thiamin diphosphate acetaldehydetransferase (decarboxylating) (rxn00011_c0), EC 1.2.4.1, 2.2.1.6, 4.1.1.1
   Pyruvate + TPP + H+ => CO2 + 2-Hydroxyethyl-ThPP  (cytosol)
   Genes: aceE
   KEGG R00014

9. 2-(alpha-Hydroxyethyl)thiamine diphosphate:lipoamide (rxn02342_c0), EC 1.2.4.1
   Lipoamide + 2-Hydroxyethyl-ThPP <=> TPP + S-Acetyldihydrolipoamide  (cytosol)
   Genes: aceE
   KEGG R03270

10. acetyl-CoA:enzyme N6-(dihydrolipoyl)lysine S-acetyltransferase (rxn01871_c0), EC 2.3.1.12
   Acetyl-CoA + Dihydrolipoamide <=> CoA + S-Acetyldihydrolipoamide  (cytosol)
   Genes: aceF
   KEGG R02569

11. D-glyceraldehyde-3-phosphate aldose-ketose-isomerase (rxn00747_c0), EC 5.3.1.1
   Glyceraldehyde3-phosphate <=> Glycerone-phosphate  (cytosol)
   Genes: tpiA
   KEGG R01015

12. ATP:beta-D-glucose 6-phosphotransferase (rxn01169_c0), EC 2.7.1.1, 2.7.1.2
   ATP + beta-D-Glucose <=> ADP + H+ + beta-D-Glucose 6-phosphate  (cytosol)
   Genes: glk
   KEGG R01600

13. beta-D-Glucose 6-phosphate ketol-isomerase (rxn02380_c0), EC 5.3.1.9
   beta-D-Glucose 6-phosphate <=> D-fructose-6-phosphate  (cytosol)
   Genes: pgi
   KEGG R03321

14. alpha-D-Glucose 6-phosphate ketol-isomerase (rxn01977_c0), EC 5.1.3.15, 5.3.1.9
   D-glucose-6-phosphate <=> beta-D-Glucose 6-phosphate  (cytosol)
   Genes: pgi
   KEGG R02739

15. Ethanol:NAD+ oxidoreductase (rxn00543_c0), EC 1.1.1.1, 1.1.1.71
   NAD + Ethanol <=> NADH + H+ + Acetaldehyde  (cytosol)
   Genes: LLO_RS03035 and LLO_RS05695 and LLO_RS08030
   KEGG R00754

16. Acetaldehyde:NAD+ oxidoreductase (rxn00506_c0), EC 1.2.1.3, 1.2.1.5
   H2O + NAD + Acetaldehyde => NADH + Acetate + 2 H+  (cytosol)
   Genes: LLO_RS05690 and LLO_RS15865 and LLO_RS12620
   KEGG R00710

17. Acetate:CoA ligase (AMP-forming) (rxn00175_c0), EC 6.2.1.1
   ATP + CoA + Acetate <=> PPi + AMP + Acetyl-CoA + H+  (cytosol)
   Genes: acs
   KEGG R00235

18. alpha-D-Glucose 1-phosphate 1,6-phosphomutase (rxn00704_c0), EC 5.4.2.2, 5.4.2.5
   Glucose-1-phosphate <=> D-glucose-6-phosphate  (cytosol)
   Genes: LLO_RS15470
   KEGG R08639

Genes: aceE, pyk, gap, LLO_RS05690, LLO_RS15865, LLO_RS12620, pgi, LLO_RS14315, tpiA, aceF, glk, LLO_RS16475, LLO_RS16700, gpmI, LLO_RS05280, LLO_RS03035, LLO_RS05695, LLO_RS08030, eno, acs, LLO_RS15470